Ascorbate and aldarate metabolism in Escherichia coli 2860650
Subsystem of AGORA2 Escherichia coli 2860650, a genome-scale metabolic model of Escherichia coli 2860650, version 2.01. It holds 8 reactions and 14 genes.

1. 2-Dehydro-3-deoxy-L-arabinonate hydro-lyase, EC 4.2.1.43
   2-Dehydro-3-deoxy-L-pentonate -> 2,5-Dioxopentanoate + H2O  (cytosol)
   Genes: EC2860650_RS13185 or WP_000048190.1

2. L-ascorbate 6-phosphate lactonase, EC 3.1.1.-
   L-ascorbate-6-phosphate + H2O -> 3-keto-L-gulonate-6-phosphate + H+  (cytosol)
   Genes: EC2860650_RS25045

3. galactarate dehydratase, EC 4.2.1.42
   D-Galactarate -> 5-Dehydro-4-deoxy-D-glucarate + H2O  (cytosol)
   Genes: EC2860650_RS19465 or (WP_001226604.1 or EC2860650_RS13125 or WP_000699442.1 or EC2860650_RS22835 or EC2860650_RS13035)

4. 5-dehydro-4-deoxyglucarate aldolase, EC 4.1.2.20
   5-Dehydro-4-deoxy-D-glucarate -> 2-Hydroxy-3-oxopropanoate + Pyruvate  (cytosol)
   Genes: EC2860650_RS19455

5. 2-dehydro-3-deoxyglucarate aldolase (EC 4.1.2.20)
   2-Hydroxy-3-oxopropanoate + Pyruvate <-> 2-Dehydro-3-deoxy-D-glucarate  (cytosol)
   Genes: EC2860650_RS19455

6. glucarate dehydratase, EC 4.2.1.40
   D-glucarate(2-) -> 5-Dehydro-4-deoxy-D-glucarate + H2O  (cytosol)
   Genes: EC2860650_RS17155 or WP_000098237.1 or WP_000211622.1

7. D-glucarate hydro-lyase, EC 4.2.1.40
   D-glucarate(2-) -> 2-Dehydro-3-deoxy-D-glucarate + H2O  (cytosol)
   Genes: WP_000211622.1 or WP_000098237.1 or EC2860650_RS17155

8. L-Gulono-1,4-lactone lactonohydrolase
   L-gulono-1,4-lactone + H2O <-> L-gulonate + H+  (cytosol)
   Genes: WP_000635545.1

Genes: EC2860650_RS13185, WP_000048190.1, EC2860650_RS19455, EC2860650_RS25045, EC2860650_RS19465, WP_001226604.1, EC2860650_RS13125, WP_000699442.1, EC2860650_RS22835, EC2860650_RS13035, EC2860650_RS17155, WP_000098237.1, WP_000211622.1, WP_000635545.1